MEint885Balanced (celawson87/reverseEcology): Purine conversions|pyrimidine conversions
Organism: an organism or community that the file does not name
21 reactions and 2 genes.

reaction | equation | compartment | EC | gene rule | PMID
ATP:nucleoside-diphosphate phosphatransferase | ATP + dUDP <-> ADP + dUTP | cytoplasm | 2.7.4.6 | kb|g.236093.CDS.741 | -
ATP:nucleoside-diphosphate phosphatransferase | ATP + UDP <-> ADP + UTP | cytoplasm | 2.7.4.6 | kb|g.236093.CDS.741 | -
ATP:nucleoside-diphosphate phosphatransferase | ATP + dADP <-> ADP + dATP | cytoplasm | 2.7.4.6 | kb|g.236093.CDS.741 | -
ATP:nucleoside-diphosphate phosphatransferase | ATP + CDP <-> ADP + CTP | cytoplasm | 2.7.4.6 | kb|g.236093.CDS.741 | -
ATP:nucleoside-diphosphate phosphatransferase | ATP + dCDP <-> ADP + dCTP | cytoplasm | 2.7.4.6 | kb|g.236093.CDS.741 | -
2'-Deoxyadenosine 5'-monophosphate phosphohydrolase | H2O + dAMP -> H+ + Phosphate + Deoxyadenosine | cytoplasm | 3.1.3.5, 3.1.3.5 | kb|g.236093.CDS.634 | -
Nicotinate D-ribonucleotide phosphohydrolase | H2O + Nicotinate ribonucleotide -> H+ + Phosphate + Nicotinate D-ribonucleoside | cytoplasm | 3.1.3.5 | kb|g.236093.CDS.634 | -
Nicotinamide ribonucleotide phosphohydrolase | H2O + Nicotinamide ribonucleotide -> H+ + Phosphate + N-Ribosylnicotinamide | cytoplasm | 3.1.3.5 | kb|g.236093.CDS.634 | -
Cytidine-5'-monophosphate phosphohydrolase | H2O + CMP -> H+ + Phosphate + Cytidine | cytoplasm | 3.1.3.5, 3.1.3.5 | kb|g.236093.CDS.634 | -
Uridine 5'-monophosphate phosphohydrolase | H2O + UMP -> H+ + Phosphate + Uridine | cytoplasm | 3.1.3.5, 3.1.3.5 | kb|g.236093.CDS.634 | -
ATP:nucleoside-diphosphate phosphatransferase | ATP + IDP <-> ADP + ITP | cytoplasm | 2.7.4.6 | kb|g.236093.CDS.741 | -
2'-Deoxycytidine 5'-monophosphate phosphohydrolase | H2O + dCMP -> H+ + Phosphate + Deoxycytidine | cytoplasm | 3.1.3.5, 3.1.3.5 | kb|g.236093.CDS.634 | -
2'-Deoxyguanosine 5'-monophosphate phosphohydrolase | H2O + dGMP -> H+ + Phosphate + Deoxyguanosine | cytoplasm | 3.1.3.5, 3.1.3.5 | kb|g.236093.CDS.634 | -
ATP:nucleoside-diphosphate phosphatransferase | ATP + dTDP <-> ADP + TTP | cytoplasm | 2.7.4.6 | kb|g.236093.CDS.741 | -
Guanosine 5'-monophosphate phosphohydrolase | H2O + GMP -> H+ + Phosphate + Guanosine | cytoplasm | 3.1.3.5, 3.1.3.5 | kb|g.236093.CDS.634 | -
Thymidylate 5'-phosphohydrolase | H2O + dTMP -> H+ + Phosphate + Thymidine | cytoplasm | 3.1.3.35, 3.1.3.5, 3.1.3.5 | kb|g.236093.CDS.634 | -
ATP:nucleoside-diphosphate phosphatransferase | ATP + dGDP <-> ADP + dGTP | cytoplasm | 2.7.4.6 | kb|g.236093.CDS.741 | -
Adenosine 5'-monophosphate phosphohydrolase | H2O + AMP -> H+ + Phosphate + Adenosine | cytoplasm | 3.1.3.5, 3.1.3.5 | kb|g.236093.CDS.634 | -
ATP:nucleoside-diphosphate phosphatransferase | ATP + GDP <-> ADP + GTP | cytoplasm | 2.7.4.6 | kb|g.236093.CDS.741 | -
Xanthosine 5'-phosphate phosphohydrolase | H2O + XMP -> H+ + Phosphate + Xanthosine | cytoplasm | 3.1.3.5, 3.1.3.5 | kb|g.236093.CDS.634 | -
Inosine 5'-monophosphate phosphohydrolase | H2O + IMP -> H+ + Phosphate + Inosine | cytoplasm | 3.1.3.5, 3.1.3.5 | kb|g.236093.CDS.634 | -

Genes: kb|g.236093.CDS.741, kb|g.236093.CDS.634